iPP668 (opencobra/m_model_collection): Other Amino Acid Metabolism
Organism: an organism or community that the file does not name
6 reactions.
The model file names no subsystems; reactions are grouped by the subsystem or pathway that their identifiers have in BiGG, VMH, KEGG or MetaCyc, so a group may be only a fragment of its pathway.

reaction | equation | compartment | EC | gene rule | PMID
ABUTDm: Aminobutyraldehyde dehydrogenase  mitochondrial | nad + 4abutn + h2o -> nadh + 2 h + 4abut | mitochondria | 1.2.1.-, 1.2.1.19, 1.2.1.3 | - | -
GLPT: Glycylpeptide N tetradecanoyltransferase | tdcoa + glp -> tglp + coa | cytoplasm | 2.3.1.97 | - | -
NTRLASE2: Nitrilase | 2 h2o + aprop -> ala-L + nh4 | cytoplasm | 3.5.5.1 | - | -
GTMLT: G glutamyltransferase | gthrd + ala-L -> cgly + gluala | cytoplasm | 2.3.2.2 | - | -
NTRLASE3: Nitrilase | 2 h2o + acybut -> glu-L + nh4 | cytoplasm | 3.5.5.1 | - | -
PEPAT: Peptide alpha N acetyltransferase | accoa + pepd -> apep + h + coa | cytoplasm | 2.3.1.88 | - | -